One subsystem of blankName (saracardoso/Metabolic_Models), a genome-scale metabolic model of Homo sapiens: 169 reactions and 205 genes (part 2 of 2).

- 5-oxo-12(R)-hydroxy-eicosa-(8E,10E,14Z)-trienoyl-CoA + O2 => 5-oxo-12(R)-hydroxy-eicosa-(2E,8E,10E,14Z)-tetraenoyl-CoA + H2O2 in the mitochondria. MAR01161 (EC 1.3.3.6), encoded by ACOX3 or ACOX1. PMID 7649996. MetaNetX MNXR103872.
- 5-oxo-12(R)-hydroxy-eicosa-(2E,8E,10E,14Z)-tetraenoyl-CoA + H2O => 3(S),12(R)-dihydroxy-5-oxo-eicosa-(8E,10E,14Z)-trienoyl-CoA in the mitochondria. MAR01163 (EC 4.2.1.17), encoded by HADHA and EHHADH and ECHS1. PMID 7649996. MetaNetX MNXR103876.
- 3(S),12(R)-dihydroxy-5-oxo-eicosa-(8E,10E,14Z)-trienoyl-CoA + NAD+ => 3,5-dioxo-12(R)-hydroxy-eicosa-(8E,10E,14Z)-trienoyl-CoA + H+ + NADH in the mitochondria. MAR01165 (EC 1.1.1.35, 1.1.1.211), encoded by HSD17B10 and HADHA and HADH. PMID 7649996. MetaNetX MNXR103877.
- 3,5-dioxo-12(R)-hydroxy-eicosa-(8E,10E,14Z)-trienoyl-CoA + CoA => 3-oxo-10(R)-hydroxy-octadeca-(6E,8E,12Z)-trienoyl-CoA + acetyl-CoA in the mitochondria. MAR01167 (EC 2.3.1.16, 1.1.1.211), encoded by HADHA and HADHB and ACAA2. PMID 7649996. MetaNetX MNXR103875.
- 3-oxo-10(R)-hydroxy-octadeca-(6E,8E,12Z)-trienoyl-CoA + H2O => 3-oxo-10(R)-hydroxy-octadeca-(6E,8E,12Z)-trienoate + CoA + H+ in the mitochondria. MAR01170 (EC 3.1.2.2), encoded by ACOT7 or ACOT2 or BAAT or ACOT4 or ACOT1 or ACOT6. PMID 11673457. MetaNetX MNXR103878.
- 5-oxo-12(R)-hydroxy-eicosa-(8E,10E,14Z)-trienoyl-CoA + O2 => 5-oxo-12(R)-hydroxy-eicosa-(2E,8E,10E,14Z)-tetraenoyl-CoA + H2O2 in the peroxisome. MAR01162 (EC 1.3.3.6), encoded by ACOX3 or ACOX1. PMID 7649996. MetaNetX MNXR103872.
- 5-oxo-12(R)-hydroxy-eicosa-(2E,8E,10E,14Z)-tetraenoyl-CoA + H2O => 3(S),12(R)-dihydroxy-5-oxo-eicosa-(8E,10E,14Z)-trienoyl-CoA in the peroxisome. MAR01164 (EC 4.2.1.17), encoded by HADHA and EHHADH and ECI1 and ECI2. PMID 7649996. MetaNetX MNXR103876.
- 3(S),12(R)-dihydroxy-5-oxo-eicosa-(8E,10E,14Z)-trienoyl-CoA + NAD+ => 3,5-dioxo-12(R)-hydroxy-eicosa-(8E,10E,14Z)-trienoyl-CoA + H+ + NADH in the peroxisome. MAR01166 (EC 1.1.1.35, 1.1.1.211), encoded by ACAA1 and EHHADH and HSD17B4. PMID 7649996. MetaNetX MNXR103877.
- 3,5-dioxo-12(R)-hydroxy-eicosa-(8E,10E,14Z)-trienoyl-CoA + CoA => 3-oxo-10(R)-hydroxy-octadeca-(6E,8E,12Z)-trienoyl-CoA + acetyl-CoA in the peroxisome. MAR01168 (EC 2.3.1.16), encoded by ACAA1 and MYO5B. PMID 7649996. MetaNetX MNXR103875.
- 3-oxo-10(R)-hydroxy-octadeca-(6E,8E,12Z)-trienoyl-CoA + H2O => 3-oxo-10(R)-hydroxy-octadeca-(6E,8E,12Z)-trienoate + CoA + H+ in the peroxisome. MAR01171 (EC 3.1.2.2), encoded by ACOT7 or ACOT2 or BAAT or ACOT4 or ACOT1 or ACOT6. PMID 11673457. MetaNetX MNXR103878.
- 5-oxo-(6E)-12-epi-LTB4 <=> 5-oxo-12-HETE in the cytosol. MAR01186, no gene assigned. PMID 1326548, 7929234.
- 5-oxo-(6E)-12-epi-LTB4 + H+ + NADPH <=> 6-trans-12-epi-LTB4 + NADP+ in the cytosol. MAR01190 (EC 1.1.1.184), encoded by DHRS4 or CBR1 or CBR3. PMID 9694844.
- 5-oxo-(6E)-12-epi-LTB4 + H+ + NADPH <=> 6-trans-12-epi-LTB4 + NADP+ in the mitochondria. MAR01191 (EC 1.1.1.184), encoded by DHRS4 or CBR1 or CBR3. PMID 9694844.
- 5-oxo-(6E)-12-epi-LTB4 + H+ + NADPH <=> 6-trans-12-epi-LTB4 + NADP+ in the peroxisome. MAR01192 (EC 1.1.1.184), encoded by DHRS4 or CBR1 or CBR3. PMID 9694844.
- 5-oxo-(6E)-12-epi-LTB4 + H+ + NADPH <=> 6,7-dihydro-5-oxo-12-epi-LTB4 + NADP+ in the cytosol. MAR01193 (EC 1.14.14.1), encoded by CYP3A43 or CYP2D6 or CYP3A5 or CYP2C18 or CYP2E1 or CYP2J2 or CYP19A1 or CYP1B1 or CYP2C9 or CYP2C8 or CYP1A1 or CYP1A2 or CYP4B1 or CYP2U1 or CYP3A4 or CYP3A7 or CYP2C19 or CYP2S1 or CYP4F11 or CYP4Z1 or CYP4F12 or CYP4X1 or CYP4F8 or CYP2B6 or CYP2F1 or CYP2A13 or CYP2A7 or CYP2A6 or CYP3A7-CYP3A51P. PMID 9694844.
- 6,7-dihydro-12-epi-LTB4 + NADP+ <=> 6,7-dihydro-5-oxo-12-epi-LTB4 + H+ + NADPH in the cytosol. MAR01197, no gene assigned.
- 5-oxo-12(S)-hydroxy-eicosa-(8E,10E,14Z)-trienoyl-CoA + AMP + PPi <=> 6,7-dihydro-5-oxo-12-epi-LTB4 + ATP + CoA in the cytosol. MAR01200 (EC 6.2.1.3), encoded by ACSL4 or ACSBG1 or ACSL3 or ACSBG2 or SLC27A2 or ACSL1 or ACSL6 or ACSL5 or MEIKIN. PMID 9784915. MetaNetX MNXR103884.
- 5-oxo-(6E)-12-epi-LTB4 + H+ + NADPH <=> 6,7-dihydro-5-oxo-12-epi-LTB4 + NADP+ in the mitochondria. MAR01194 (EC 1.14.14.1), encoded by CYP3A43 or CYP2D6 or CYP3A5 or CYP2C18 or CYP2E1 or CYP2J2 or CYP19A1 or CYP1B1 or CYP2C9 or CYP2C8 or CYP1A1 or CYP1A2 or CYP4B1 or CYP2U1 or CYP3A4 or CYP3A7 or CYP2C19 or CYP2S1 or CYP4F11 or CYP4Z1 or CYP4F12 or CYP4X1 or CYP4F8 or CYP2B6 or CYP2F1 or CYP2A13 or CYP2A7 or CYP2A6 or CYP3A7-CYP3A51P. PMID 9694844.
- 6,7-dihydro-12-epi-LTB4 + NADP+ <=> 6,7-dihydro-5-oxo-12-epi-LTB4 + H+ + NADPH in the mitochondria. MAR01198, no gene assigned.
- 5-oxo-12(S)-hydroxy-eicosa-(8E,10E,14Z)-trienoyl-CoA + AMP + PPi <=> 6,7-dihydro-5-oxo-12-epi-LTB4 + ATP + CoA in the mitochondria. MAR01201 (EC 6.2.1.3), encoded by ACSL4 or ACSBG1 or ACSL3 or ACSBG2 or SLC27A2 or ACSL1 or ACSL6 or ACSL5 or MEIKIN. PMID 9784915. MetaNetX MNXR103884.
- 5-oxo-(6E)-12-epi-LTB4 + H+ + NADPH <=> 6,7-dihydro-5-oxo-12-epi-LTB4 + NADP+ in the endoplasmic reticulum. MAR01195 (EC 1.14.14.1), encoded by CYP3A43 or CYP2D6 or CYP3A5 or CYP2C18 or CYP2E1 or CYP2J2 or CYP19A1 or CYP1B1 or CYP2C9 or CYP2C8 or CYP1A1 or CYP1A2 or CYP4B1 or CYP2U1 or CYP3A4 or CYP3A7 or CYP2C19 or CYP2S1 or CYP4F11 or CYP4Z1 or CYP4F12 or CYP4X1 or CYP4F8 or CYP2B6 or CYP2F1 or CYP2A13 or CYP2A7 or CYP2A6 or CYP3A7-CYP3A51P. PMID 9694844.
- 5-oxo-12(S)-hydroxy-eicosa-(8E,10E,14Z)-trienoyl-CoA + AMP + PPi <=> 6,7-dihydro-5-oxo-12-epi-LTB4 + ATP + CoA in the endoplasmic reticulum. MAR01202 (EC 6.2.1.3), encoded by ACSL4 or ACSBG1 or ACSL3 or ACSBG2 or SLC27A2 or ACSL1 or ACSL6 or ACSL5 or MEIKIN. PMID 9784915. MetaNetX MNXR103884.
- 5-oxo-(6E)-12-epi-LTB4 + H+ + NADPH <=> 6,7-dihydro-5-oxo-12-epi-LTB4 + NADP+ in the peroxisome. MAR01196 (EC 1.14.14.1), encoded by CYP3A43 or CYP2D6 or CYP3A5 or CYP2C18 or CYP2E1 or CYP2J2 or CYP19A1 or CYP1B1 or CYP2C9 or CYP2C8 or CYP1A1 or CYP1A2 or CYP4B1 or CYP2U1 or CYP3A4 or CYP3A7 or CYP2C19 or CYP2S1 or CYP4F11 or CYP4Z1 or CYP4F12 or CYP4X1 or CYP4F8 or CYP2B6 or CYP2F1 or CYP2A13 or CYP2A7 or CYP2A6 or CYP3A7-CYP3A51P. PMID 9694844.
- 6,7-dihydro-12-epi-LTB4 + NADP+ <=> 6,7-dihydro-5-oxo-12-epi-LTB4 + H+ + NADPH in the peroxisome. MAR01199, no gene assigned.
- 5-oxo-12(S)-hydroxy-eicosa-(8E,10E,14Z)-trienoyl-CoA + AMP + PPi <=> 6,7-dihydro-5-oxo-12-epi-LTB4 + ATP + CoA in the peroxisome. MAR01203 (EC 6.2.1.3), encoded by ACSL4 or ACSBG1 or ACSL3 or ACSBG2 or SLC27A2 or ACSL1 or ACSL6 or ACSL5 or MEIKIN. PMID 9784915. MetaNetX MNXR103884.
- 5-oxo-12(S)-hydroxy-eicosa-(8E,10E,14Z)-trienoyl-CoA + O2 => 5-oxo-12(S)-hydroxy-eicosa-(2E,8E,10E,14Z)-tetraenoyl-CoA + H2O2 in the mitochondria. MAR01204 (EC 1.3.3.6), encoded by ACOX3 or ACOX1. PMID 7649996. MetaNetX MNXR103880.
- 5-oxo-12(S)-hydroxy-eicosa-(2E,8E,10E,14Z)-tetraenoyl-CoA + H2O => 3(S),12(S)-dihydroxy-5-oxo-eicosa-(8E,10E,14Z)-trienoyl-CoA in the mitochondria. MAR01206 (EC 4.2.1.17), encoded by HADHA and EHHADH and ECHS1. PMID 7649996. MetaNetX MNXR103883.
- 3(S),12(S)-dihydroxy-5-oxo-eicosa-(8E,10E,14Z)-trienoyl-CoA + NAD+ => 3,5-dioxo-12(S)-hydroxy-eicosa-(8E,10E,14Z)-trienoyl-CoA + H+ + NADH in the mitochondria. MAR01208 (EC 1.1.1.35, 1.1.1.211), encoded by HSD17B10 and HADHA and HADH. PMID 7649996. MetaNetX MNXR103879.
- 3,5-dioxo-12(S)-hydroxy-eicosa-(8E,10E,14Z)-trienoyl-CoA + CoA => 3-oxo-10(S)-hydroxy-octadeca-(6E,8E,12Z)-trienoyl-CoA + acetyl-CoA in the mitochondria. MAR01210 (EC 2.3.1.16, 1.1.1.211), encoded by HADHA and HADHB and ACAA2. PMID 7649996. MetaNetX MNXR103881.
- 3-oxo-10(S)-hydroxy-octadeca-(6E,8E,12Z)-trienoyl-CoA + H2O => 3-oxo-10(S)-hydroxy-octadeca-(6E,8E,12Z)-trienoate + CoA + H+ in the mitochondria. MAR01212 (EC 3.1.2.2), encoded by ACOT7 or ACOT2 or BAAT or ACOT4 or ACOT1 or ACOT6. PMID 11673457. MetaNetX MNXR103882.
- 5-oxo-12(S)-hydroxy-eicosa-(8E,10E,14Z)-trienoyl-CoA + O2 => 5-oxo-12(S)-hydroxy-eicosa-(2E,8E,10E,14Z)-tetraenoyl-CoA + H2O2 in the peroxisome. MAR01205 (EC 1.3.3.6), encoded by ACOX3 or ACOX1. PMID 7649996. MetaNetX MNXR103880.
- 5-oxo-12(S)-hydroxy-eicosa-(2E,8E,10E,14Z)-tetraenoyl-CoA + H2O => 3(S),12(S)-dihydroxy-5-oxo-eicosa-(8E,10E,14Z)-trienoyl-CoA in the peroxisome. MAR01207 (EC 4.2.1.17), encoded by HADHA and EHHADH and ECI1 and ECI2. PMID 7649996. MetaNetX MNXR103883.
- 3(S),12(S)-dihydroxy-5-oxo-eicosa-(8E,10E,14Z)-trienoyl-CoA + NAD+ => 3,5-dioxo-12(S)-hydroxy-eicosa-(8E,10E,14Z)-trienoyl-CoA + H+ + NADH in the peroxisome. MAR01209 (EC 1.1.1.35, 1.1.1.211), encoded by ACAA1 and EHHADH and HSD17B4. PMID 7649996. MetaNetX MNXR103879.
- 3,5-dioxo-12(S)-hydroxy-eicosa-(8E,10E,14Z)-trienoyl-CoA + CoA => 3-oxo-10(S)-hydroxy-octadeca-(6E,8E,12Z)-trienoyl-CoA + acetyl-CoA in the peroxisome. MAR01211 (EC 2.3.1.16), encoded by ACAA1 and MYO5B. PMID 7649996. MetaNetX MNXR103881.
- 3-oxo-10(S)-hydroxy-octadeca-(6E,8E,12Z)-trienoyl-CoA + H2O => 3-oxo-10(S)-hydroxy-octadeca-(6E,8E,12Z)-trienoate + CoA + H+ in the peroxisome. MAR01213 (EC 3.1.2.2), encoded by ACOT7 or ACOT2 or BAAT or ACOT4 or ACOT1 or ACOT6. PMID 11673457. MetaNetX MNXR103882.
- 20-COOH-10,11-dihydro-LTB4 + NADP+ => 20-COOH-LTB4 + H+ + NADPH in the mitochondria. MAR01245 (EC 1.1.1.184), encoded by DHRS4 or CBR1 or CBR3. PMID 9862787, 8847485. MetaNetX MNXR103987.
- 20-COOH-LTB4 + 2 H+ + NADH => 20-oxo-LTB4 + H2O + NAD+ in the mitochondria. MAR01133 (EC 1.2.1.3), encoded by ALDH3A2 or ALDH2 or ALDH1B1 or ALDH9A1 or ALDH7A1. PMID 9799565, 9862787, 11368003. MetaNetX MNXR103766. Closed in the default model.
- 20-COOH-LTB4 + CoA + FAD + H2O + NAD+ => 18-COOH-LTB4 + acetyl-CoA + FADH2 + H+ + NADH in the mitochondria. MAR01247, no gene assigned.
- 20-COOH-LTB4 + ATP + CoA <=> 20-CoA-20-oxo-LTB4 + AMP + PPi in the mitochondria. MAR01249 (EC 6.2.1.3), encoded by ACSL4 or ACSBG1 or ACSL3 or ACSBG2 or SLC27A2 or ACSL1 or ACSL6 or ACSL5 or MEIKIN. PMID 9784915. MetaNetX MNXR103965.
- 20-CoA-20-oxo-LTB4 + O2 => (18E)-20-oxo-20-CoA-LTB4 + H2O2 in the mitochondria. MAR01253 (EC 1.3.3.6), encoded by ACOX3 or ACOX1. PMID 12054595. MetaNetX MNXR103964.
- (18E)-20-oxo-20-CoA-LTB4 + H2O => 20-CoA-20-oxo-18r-hydroxy-LTB4 in the mitochondria. MAR01255 (EC 4.2.1.17), encoded by HADHA and EHHADH and ECHS1. PMID 12054595. MetaNetX MNXR103966.
- 20-CoA-20-oxo-18r-hydroxy-LTB4 + NAD+ => 18,20-dioxo-20-CoA-LTB4 + H+ + NADH in the mitochondria. MAR01257 (EC 1.1.1.35, 1.1.1.211), encoded by HSD17B10 and HADHA and HADH. PMID 12054595. MetaNetX MNXR103967.
- 18,20-dioxo-20-CoA-LTB4 + CoA => 18-CoA-18-oxo-dinor-LTB4 + acetyl-CoA in the mitochondria. MAR01259 (EC 2.3.1.16, 1.1.1.211), encoded by HADHA and HADHB and ACAA2. PMID 12054595. MetaNetX MNXR103962.
- 18-CoA-18-oxo-dinor-LTB4 + H2O => CoA + H+ + omega-carboxy-trinor-LTB4 in the mitochondria. MAR01261 (EC 3.1.2.2), encoded by ACOT7 or ACOT2 or BAAT or ACOT4 or ACOT1 or ACOT6. PMID 11673457. MetaNetX MNXR103963.
- 20-COOH-10,11-dihydro-LTB4 + NADP+ => 20-COOH-LTB4 + H+ + NADPH in the peroxisome. MAR01246 (EC 1.1.1.184), encoded by DHRS4 or CBR1 or CBR3. PMID 9862787, 8847485. MetaNetX MNXR103987. Closed in the default model.
- 20-COOH-LTB4 + ATP + CoA <=> 20-CoA-20-oxo-LTB4 + AMP + PPi in the peroxisome. MAR01251 (EC 6.2.1.3), encoded by ACSL4 or ACSBG1 or ACSL3 or ACSBG2 or SLC27A2 or ACSL1 or ACSL6 or ACSL5 or MEIKIN. PMID 9784915. MetaNetX MNXR103965.
- 20-CoA-20-oxo-LTB4 + O2 => (18E)-20-oxo-20-CoA-LTB4 + H2O2 in the peroxisome. MAR01254 (EC 1.3.3.6), encoded by ACOX3 or ACOX1. PMID 12054595. MetaNetX MNXR103964.
- (18E)-20-oxo-20-CoA-LTB4 + H2O => 20-CoA-20-oxo-18r-hydroxy-LTB4 in the peroxisome. MAR01256 (EC 4.2.1.17), encoded by HADHA and EHHADH and ECI1 and ECI2. PMID 12054595. MetaNetX MNXR103966.
- 20-CoA-20-oxo-18r-hydroxy-LTB4 + NAD+ => 18,20-dioxo-20-CoA-LTB4 + H+ + NADH in the peroxisome. MAR01258 (EC 1.1.1.35, 1.1.1.211), encoded by ACAA1 and EHHADH and HSD17B4. PMID 12054595. MetaNetX MNXR103967.
- 18,20-dioxo-20-CoA-LTB4 + CoA => 18-CoA-18-oxo-dinor-LTB4 + acetyl-CoA in the peroxisome. MAR01260 (EC 2.3.1.16), encoded by ACAA1 and MYO5B. PMID 12054595. MetaNetX MNXR103962.
- 18-CoA-18-oxo-dinor-LTB4 + H2O => CoA + H+ + omega-carboxy-trinor-LTB4 in the peroxisome. MAR01262 (EC 3.1.2.2), encoded by ACOT7 or ACOT2 or BAAT or ACOT4 or ACOT1 or ACOT6. PMID 11673457. MetaNetX MNXR103963.
- 20-COOH-LTB4 + ATP + CoA => 20-CoA-20-oxo-LTB4 + AMP + PPi in the endoplasmic reticulum. MAR01250 (EC 6.2.1.3), encoded by ACSL4 or ACSBG1 or ACSL3 or ACSBG2 or SLC27A2 or ACSL1 or ACSL6 or ACSL5 or MEIKIN. PMID 9784915. MetaNetX MNXR103965. Closed in the default model.
- 10,11-dihydro-LTB4-CoA + AMP + PPi => 10,11-dihydro-LTB4 + ATP + CoA in the mitochondria. MAR01264 (EC 6.2.1.3), encoded by ACSL4 or ACSBG1 or ACSL3 or ACSBG2 or SLC27A2 or ACSL1 or ACSL6 or ACSL5 or MEIKIN. PMID 9784915. MetaNetX MNXR103911. Closed in the default model.
- 10,11-dihydro-LTB4-CoA + AMP + PPi => 10,11-dihydro-LTB4 + ATP + CoA in the endoplasmic reticulum. MAR01265 (EC 6.2.1.3), encoded by ACSL4 or ACSBG1 or ACSL3 or ACSBG2 or SLC27A2 or ACSL1 or ACSL6 or ACSL5 or MEIKIN. PMID 9784915. MetaNetX MNXR103911. Closed in the default model.
- 10,11-dihydro-LTB4 + H+ + NADPH + O2 => 20-OH-10,11-dihydro-LTB4 + H2O + NADP+ in the endoplasmic reticulum. MAR01235 (EC 1.14.13.30), encoded by CYP4F11 or CYP4F22 or CYP4F2 or CYP4F8 or CYP4F3. PMID 9862787, 8244977. MetaNetX MNXR103902. Closed in the default model.
- 20-OH-10,11-dihydro-LTB4 + H+ + NADPH + O2 => 10,11-dihydro-20-dihydroxy-LTB4 + H2O + NADP+ in the endoplasmic reticulum. MAR01237 (EC 1.14.13.30), encoded by CYP4F11 or CYP4F22 or CYP4F2 or CYP4F8 or CYP4F3. PMID 9862787, 8244977. MetaNetX MNXR103904. Closed in the default model.
- 10,11-dihydro-20-dihydroxy-LTB4 + H+ + NADPH + O2 => 10,11-dihydro-20-trihydroxy-LTB4 + H2O + NADP+ in the endoplasmic reticulum. MAR01239 (EC 1.14.13.30), encoded by CYP4F11 or CYP4F22 or CYP4F2 or CYP4F8 or CYP4F3. PMID 9862787, 8244977. MetaNetX MNXR103903. Closed in the default model.
- 10,11-dihydro-LTB4-CoA + AMP + PPi => 10,11-dihydro-LTB4 + ATP + CoA in the peroxisome. MAR01266 (EC 6.2.1.3), encoded by ACSL4 or ACSBG1 or ACSL3 or ACSBG2 or SLC27A2 or ACSL1 or ACSL6 or ACSL5 or MEIKIN. PMID 9784915. MetaNetX MNXR103911. Closed in the default model.
- 10,11-dihydro-LTB4-CoA + O2 => 5(S),12(R)-dihydroxy-eicosa-2,8-trans-6,14-cis-tetraenoyl-CoA + H2O2 in the mitochondria. MAR01270 (EC 1.3.3.6), encoded by ACOX3 or ACOX1. PMID 11368003, 9862787. MetaNetX MNXR103909.
- 5(S),12(R)-dihydroxy-eicosa-2,8-trans-6,14-cis-tetraenoyl-CoA + H2O => 3(S),5(S),12(R)-trihydroxy-eicosa-8-trans-6,14-cis-trienoyl-CoA in the mitochondria. MAR01272 (EC 4.2.1.17), encoded by HADHA and EHHADH and ECHS1. PMID 11368003, 9862787. MetaNetX MNXR103912.
- 3(S),5(S),12(R)-trihydroxy-eicosa-8-trans-6,14-cis-trienoyl-CoA + NAD+ => 3-oxo-5(S),12(R)-dihydroxy-eicosa-8-trans-6,14-cis-trienoyl-CoA + H+ + NADH in the mitochondria. MAR01274 (EC 1.1.1.35, 1.1.1.211), encoded by HSD17B10 and HADHA and HADH. PMID 11368003, 9862787. MetaNetX MNXR103913.
- 3-oxo-5(S),12(R)-dihydroxy-eicosa-8-trans-6,14-cis-trienoyl-CoA + CoA => 3(S),10(R)-OH-octadeca-6-trans-4,12-cis-trienoyl-CoA + acetyl-CoA in the mitochondria. MAR01276 (EC 2.3.1.16, 1.1.1.211), encoded by HADHA and HADHB and ACAA2. PMID 9862787, 11368003. MetaNetX MNXR103907.
- 3(S),10(R)-OH-octadeca-6-trans-4,12-cis-trienoyl-CoA + H2O => 3(S),10(R)-OH-octadeca-6-trans-4,12-cis-trienoate + CoA + H+ in the mitochondria. MAR01278 (EC 3.1.2.2), encoded by ACOT7 or ACOT2 or BAAT or ACOT4 or ACOT1 or ACOT6. PMID 11673457. MetaNetX MNXR103908.
- 10,11-dihydro-LTB4-CoA + O2 => 5(S),12(R)-dihydroxy-eicosa-2,8-trans-6,14-cis-tetraenoyl-CoA + H2O2 in the peroxisome. MAR01271 (EC 1.3.3.6), encoded by ACOX3 or ACOX1. PMID 11368003, 9862787. MetaNetX MNXR103909.
- 5(S),12(R)-dihydroxy-eicosa-2,8-trans-6,14-cis-tetraenoyl-CoA + H2O => 3(S),5(S),12(R)-trihydroxy-eicosa-8-trans-6,14-cis-trienoyl-CoA in the peroxisome. MAR01273 (EC 4.2.1.17), encoded by HADHA and EHHADH and ECI1 and ECI2. PMID 11368003, 9862787. MetaNetX MNXR103912.
- 3(S),5(S),12(R)-trihydroxy-eicosa-8-trans-6,14-cis-trienoyl-CoA + NAD+ => 3-oxo-5(S),12(R)-dihydroxy-eicosa-8-trans-6,14-cis-trienoyl-CoA + H+ + NADH in the peroxisome. MAR01275 (EC 1.1.1.35, 1.1.1.211), encoded by ACAA1 and EHHADH and HSD17B4. PMID 11368003, 9862787. MetaNetX MNXR103913.
- 3-oxo-5(S),12(R)-dihydroxy-eicosa-8-trans-6,14-cis-trienoyl-CoA + CoA => 3(S),10(R)-OH-octadeca-6-trans-4,12-cis-trienoyl-CoA + acetyl-CoA in the peroxisome. MAR01277 (EC 2.3.1.16), encoded by ACAA1 and MYO5B. PMID 9862787, 11368003. MetaNetX MNXR103907.
- 3(S),10(R)-OH-octadeca-6-trans-4,12-cis-trienoyl-CoA + H2O => 3(S),10(R)-OH-octadeca-6-trans-4,12-cis-trienoate + CoA + H+ in the peroxisome. MAR01279 (EC 3.1.2.2), encoded by ACOT7 or ACOT2 or BAAT or ACOT4 or ACOT1 or ACOT6. PMID 11673457. MetaNetX MNXR103908.
- 10,11-dihydro-12-epi-LTB4 + NADP+ => 10,11-dihydro-12-oxo-LTB4 + H+ + NADPH in the cytosol. MAR01280 (EC 1.1.1.184), encoded by DHRS4 or CBR1 or CBR3. Closed in the default model.
- 10,11-dihydro-12-epi-LTB4 + NADP+ => 10,11-dihydro-12-oxo-LTB4 + H+ + NADPH in the mitochondria. MAR01281 (EC 1.1.1.184), encoded by DHRS4 or CBR1 or CBR3. Closed in the default model.
- 10,11-dihydro-12-epi-LTB4 => 10,11-dihydro-LTB4 in the cytosol. MAR01285, no gene assigned. PMID 9862787, 8244977. MetaNetX MNXR103899. Closed in the default model.
- H+ + leukotriene E4 + NADPH + O2 => 20-hydroxy-LTE4 + H2O + NADP+ in the peroxisome. MAR01287 (EC 1.14.13.34), no gene assigned. PMID 12054595. KEGG R04256; MetaNetX MNXR103956, MNXR108763.
- 20-hydroxy-LTE4 + NAD+ => 20-oxo-LTE4 + H+ + NADH in the peroxisome. MAR01288 (EC 1.1.1.1), encoded by ADHFE1 or ADH6 or ADH1A or ADH7 or ADH1B or ADH5 or ADH4 or ADH1C. PMID 12054595. MetaNetX MNXR103957.
- 20-oxo-LTE4 + H2O + NAD+ => 20-COOH-LTE4 + 2 H+ + NADH in the peroxisome. MAR01289 (EC 1.2.1.3), encoded by ALDH3A2 or ALDH2 or ALDH1B1 or ALDH9A1 or ALDH7A1. PMID 12054595. MetaNetX MNXR103958.
- 20-COOH-LTE4-CoA + AMP + PPi <=> 20-COOH-LTE4 + ATP + CoA in the peroxisome. MAR01290 (EC 6.2.1.3), encoded by ACSL4 or ACSBG1 or ACSL3 or ACSBG2 or SLC27A2 or ACSL1 or ACSL6 or ACSL5 or MEIKIN. PMID 9784915. MetaNetX MNXR103979.
- 20-COOH-LTE4-CoA + O2 => (18E)-20-oxo-20-CoA-LTE4 + H2O2 in the peroxisome. MAR01291 (EC 1.3.3.6), encoded by ACOX3 or ACOX1. PMID 12054595. MetaNetX MNXR103978.
- (18E)-20-oxo-20-CoA-LTE4 + H2O => 18(R)-hydroxy-20-oxo-20-CoA-LTE4 in the peroxisome. MAR01292 (EC 4.2.1.17), encoded by HADHA and EHHADH and ECI1 and ECI2. PMID 12054595. MetaNetX MNXR103980.
- 18(R)-hydroxy-20-oxo-20-CoA-LTE4 + NAD+ => 20-COOH-18-oxo-LTE4-CoA + H+ + NADH in the peroxisome. MAR01293 (EC 1.1.1.35, 1.1.1.211), encoded by ACAA1 and EHHADH and HSD17B4. PMID 12054595, 12054595. MetaNetX MNXR103974.
- 20-COOH-18-oxo-LTE4-CoA + CoA => acetyl-CoA + omega-COOH-dinor-LTE4-CoA in the peroxisome. MAR01294 (EC 2.3.1.16), encoded by ACAA1 and MYO5B. PMID 12054595. MetaNetX MNXR103977.
- 18-COOH-LTE4 + CoA + H+ <=> H2O + omega-COOH-dinor-LTE4-CoA in the peroxisome. MAR01295 (EC 3.1.2.2), encoded by ACOT7 or ACOT2 or BAAT or ACOT4 or ACOT1 or ACOT6. PMID 11673457. MetaNetX MNXR103976.
- O2 + omega-COOH-dinor-LTE4-CoA => 18-COOH-(16E)-dinor-LTE5-CoA + H2O2 in the peroxisome. MAR01296 (EC 1.3.3.6), encoded by ACAA1 or ACOX3 or ACOX1 or ACOX2. PMID 12054595. MetaNetX MNXR103981.
- 18-COOH-(15E)-dinor-LTE4-CoA + NADP+ <=> 18-COOH-(16E)-dinor-LTE5-CoA + H+ + NADPH in the peroxisome. MAR01297 (EC 1.3.1.34), encoded by DECR1 or DECR2. PMID 12054595. MetaNetX MNXR103982.
- 16e-18-oxo-18-CoA-dinor-LTE4 <=> 18-COOH-(15E)-dinor-LTE4-CoA in the peroxisome. MAR01298 (EC 5.3.3.8), encoded by HADHA and EHHADH and ECI1 and ECI2. PMID 12054595.
- 16e-18-oxo-18-CoA-dinor-LTE4 + H2O => 16(S)-hydroxy-18-oxo-18-CoA-LTE4 in the peroxisome. MAR01299 (EC 4.2.1.17), encoded by HADHA and EHHADH and ECI1 and ECI2. PMID 12054595. MetaNetX MNXR103983.
- 16(S)-hydroxy-18-oxo-18-CoA-LTE4 + NAD+ => 16,18-oxo-18-CoA-dinor-LTE4 + H+ + NADH in the peroxisome. MAR01300 (EC 1.1.1.35, 1.1.1.211), encoded by ACAA1 and EHHADH and HSD17B4. PMID 12054595, 12054595. MetaNetX MNXR103975.
- 16e-18-oxo-18-CoA-dinor-LTE4 + CoA + H2O => acetyl-CoA + 5 H+ + omega-COOH-tetranor-LTE3-CoA in the peroxisome. MAR01301 (EC 2.3.1.16), encoded by ACAA1 and MYO5B.
- 3 H+ + O2 + omega-COOH-tetranor-LTE3-CoA => (13E)-tetranor-16-oxo-16-CoA-LTE4 + H2O2 in the peroxisome. MAR01303 (EC 1.3.3.6), encoded by ACOX3 or ACOX1.
- (13E)-tetranor-16-oxo-16-CoA-LTE4 + H2O => (13E)-tetranor-16-carboxy-LTE4 + CoA + H+ in the peroxisome. MAR01304 (EC 3.1.2.2), encoded by ACOT7 or ACOT2 or BAAT or ACOT4 or ACOT1 or ACOT6. PMID 11673457. MetaNetX MNXR103984.

Subsystem: Leukotriene metabolism